Phosphonate and phosphinate metabolism in Lactiplantibacillus plantarum
Subsystem of Lactobacillus plantarum strain JBE490 (Tjmoutinho/Lactobacillus), a genome-scale metabolic model of Lactiplantibacillus plantarum. It holds 3 reactions and 3 genes.
The model file names no subsystems; reactions are grouped by the subsystem or pathway that their identifiers have in BiGG, VMH, KEGG or MetaCyc, so a group may be only a fragment of its pathway.

1. CTP:ethanolamine-phosphate cytidylyltransferase (rxn02961_c), EC 2.7.7.14
   CTP + Ciliatine ⇌ PPi + H+ + CMPciliatine  (cytosol)
   Genes: 1590_._466_._peg_._1375

2. (2-Aminoethyl)phosphonate:pyruvate aminotransferase (rxn02900_c), EC 2.6.1.37
   Pyruvate + Ciliatine ⇌ L-Alanine + Phosphonoacetaldehyde  (cytosol)
   Genes: 1590_._466_._peg_._559

3. 2-Phosphonoacetaldehyde phosphonohydrolase (rxn00537_c), EC 3.11.1.1
   H2O + Phosphonoacetaldehyde → Phosphate + H+ + Acetaldehyde  (cytosol)
   Genes: 1590_._466_._peg_._560